Glycolysis/gluconeogenesis in Helicobacter pylori GAMchJs136i
Subsystem of AGORA2 Helicobacter pylori GAMchJs136i, a genome-scale metabolic model of Helicobacter pylori GAMchJs136i, version 2.01. It holds 20 reactions and 19 genes.
Reactions are grouped by the subsystem they have in other AGORA2 strains.

reaction | equation | compartment | EC | gene rule | PMID
ALCD2x: alcohol dehydrogenase (ethanol) | Ethanol + NAD+ <=> Acetaldehyde + H+ + NADH | cytoplasm | 1.1.1.1, 1.1.1.71 | HMPREF1436_RS05635 or HMPREF1436_RS03805 or HMPREF1436_RS05635 or HMPREF1436_RS03805 | -
ENO: Enolase | D-Glycerate 2-phosphate <=> H2O + Phosphoenolpyruvate | cytoplasm | 4.2.1.11 | 1159064.3.789_3.peg | -
FBA: Fructose-Bisphosphate Aldolase | D-Fructose 1,6-bisphosphate <=> Dihydroxyacetone phosphate + Glyceraldehyde 3-phosphate | cytoplasm | 4.1.2.13 | 1159064.3.769_5.peg | -
TPI: Triose-Phosphate Isomerase | Dihydroxyacetone phosphate <=> Glyceraldehyde 3-phosphate | cytoplasm | 5.3.1.1 | 1159064.3.751_45.peg | -
GAPD: Glyceraldehyde-3-Phosphate Dehydrogenase | Glyceraldehyde 3-phosphate + NAD+ + phosphate <=> 3-Phospho-D-glyceroyl phosphate + H+ + NADH | cytoplasm | 1.2.1.12, 1.2.1.59 | 1159064.3.1055_11.peg or 1159064.3.852_11.peg | -
DPGM: Diphosphoglyceromutase | 3-Phospho-D-glyceroyl phosphate <=> 2,3-bisphosphonato-D-glycerate(5-) + H+ | cytoplasm | 5.4.2.4 | HMPREF1436_RS07770 | -
PGK: Phosphoglycerate Kinase | 3-Phospho-D-glycerate + ATP <=> 3-Phospho-D-glyceroyl phosphate + ADP | cytoplasm | 2.7.2.3 | 1159064.3.851_30.peg | -
FBP: Fructose-Bisphosphatase | D-Fructose 1,6-bisphosphate + H2O => D-Fructose 6-phosphate + phosphate | cytoplasm | 3.1.3.11 | 1159064.3.146_8.peg | -
G6PI3: beta-D-Glucose 6-phosphate ketol-isomerase | beta-D-glucose 6-phosphate <=> D-Fructose 6-phosphate | cytoplasm | 5.3.1.9 | WP_002208345.1 or HMPREF1436_RS09370 | -
PGI: Glucose-6-Phosphate Isomerase | D-Glucose 6-phosphate <=> D-Fructose 6-phosphate | cytoplasm | 5.3.1.9 | 1159064.3.522_27.peg | -
HEX1: Hexokinase (D-Glucose:ATP) | ATP + D-glucose => ADP + D-Glucose 6-phosphate + H+ | cytoplasm | 2.7.1.1, 2.7.1.2 | WP_001126904.1 or HMPREF1436_RS03800 | -
G6PI: alpha-D-Glucose 6-phosphate ketol-isomerase | D-Glucose 6-phosphate <=> beta-D-glucose 6-phosphate | cytoplasm | 5.3.1.9 | WP_002208345.1 or HMPREF1436_RS09370 | -
PGMT: Phosphoglucomutase | D-Glucose 1-phosphate <=> D-Glucose 6-phosphate | cytoplasm | 5.4.2.2, 5.4.2.5, 5.4.2.8 | HMPREF1436_RS07770 | -
HEXb: ATPD-glucose 6-phosphotransferase | ATP + beta D-glucose => ADP + beta-D-glucose 6-phosphate + H+ | cytoplasm | 2.7.1.1 | HMPREF1436_RS03800 or WP_001126904.1 | -
PFK_2: Phosphofructokinase | ATP + D-Tagatose 6-phosphate => ADP + H+ + D-Tagatose 1,6-biphosphate | cytoplasm | 2.7.1.11 | WP_001978931.1 | -
PGM: Phosphoglycerate Mutase | D-Glycerate 2-phosphate <=> 3-Phospho-D-glycerate | cytoplasm | 5.4.2.1, 5.4.2.11, 5.4.2.12 | 1159064.3.188_34.peg | -
PPS: phosphoenolpyruvate synthase | ATP + H2O + Pyruvate => AMP + 2 H+ + Phosphoenolpyruvate + phosphate | cytoplasm | 2.7.9.2 | HMPREF1436_RS02985 or WP_001269164.1 | -
PDHa: pyruvate dehydrogenase (lipoamide) | H+ + lipoamide + Pyruvate => S-Acetyldihydrolipoamide + CO2 | cytoplasm | 1.2.4.1 | - | -
PDHbr: pyruvate dehydrogenase (dihydrolipoamide) reversible | S-Acetyldihydrolipoamide + CoA <=> Acetyl-CoA + dihydrolipoamide | cytoplasm | 2.3.1.12 | - | -
PDHc: pyruvate dehydrogenase (dihydrolipoamide dehydrogenase) | dihydrolipoamide + NAD+ => H+ + lipoamide + NADH | cytoplasm | 1.8.1.4 | - | -

Genes: HMPREF1436_RS05635, HMPREF1436_RS03805, HMPREF1436_RS07770, 1159064.3.789_3.peg, 1159064.3.769_5.peg, 1159064.3.146_8.peg, WP_002208345.1, HMPREF1436_RS09370, 1159064.3.1055_11.peg, 1159064.3.852_11.peg, WP_001126904.1, HMPREF1436_RS03800, WP_001978931.1, 1159064.3.522_27.peg, 1159064.3.851_30.peg, 1159064.3.188_34.peg, HMPREF1436_RS02985, WP_001269164.1, 1159064.3.751_45.peg